Biosynthesis of nucleotide sugars - Bordetella pseudohinzii
KEGG pathway bpdz01250
Organism: Bordetella pseudohinzii (Prokaryotes > Bacteria > Betaproteobacteria > Bordetella)
The steps and any description are KEGG's general ones. This genome's genes are matched to them by orthology.
Class: Pathway map

UDP-MurNAc biosynthesis, Fru-6P => UDP-MurNAc (module M00995, complete in this genome):
1) D-Fructose 6-phosphate => D-Glucosamine 6-phosphate. L-Glutamine + D-Fructose 6-phosphate <=> L-Glutamate + D-Glucosamine 6-phosphate (R00768, EC 2.6.1.16). Catalysed by glutamine---fructose-6-phosphate transaminase (isomerizing): BBN53_00885.
2) D-Glucosamine 6-phosphate => alpha-D-Glucosamine 1-phosphate. alpha-D-Glucosamine 1-phosphate <=> D-Glucosamine 6-phosphate (R02060, EC 5.4.2.10). Catalysed by phosphoglucosamine mutase: BBN53_13885.
3) alpha-D-Glucosamine 1-phosphate => N-Acetyl-alpha-D-glucosamine 1-phosphate. Acetyl-CoA + alpha-D-Glucosamine 1-phosphate <=> CoA + N-Acetyl-alpha-D-glucosamine 1-phosphate (R05332, EC 2.3.1.157). Catalysed by bifunctional UDP-N-acetylglucosamine pyrophosphorylase / glucosamine-1-phosphate N-acetyltransferase: BBN53_00860.
4) N-Acetyl-alpha-D-glucosamine 1-phosphate => UDP-N-acetyl-alpha-D-glucosamine. UTP + N-Acetyl-alpha-D-glucosamine 1-phosphate <=> Diphosphate + UDP-N-acetyl-alpha-D-glucosamine (R00416, EC 2.7.7.23). Catalysed by bifunctional UDP-N-acetylglucosamine pyrophosphorylase / glucosamine-1-phosphate N-acetyltransferase: BBN53_00860.
5) UDP-N-acetyl-alpha-D-glucosamine => UDP-N-acetyl-3-(1-carboxyvinyl)-D-glucosamine. Phosphoenolpyruvate + UDP-N-acetyl-alpha-D-glucosamine <=> UDP-N-acetyl-3-(1-carboxyvinyl)-D-glucosamine + Orthophosphate (R00660, EC 2.5.1.7). Catalysed by UDP-N-acetylglucosamine 1-carboxyvinyltransferase: BBN53_00690, BBN53_11105.
6) UDP-N-acetyl-3-(1-carboxyvinyl)-D-glucosamine => UDP-N-acetylmuramate. UDP-N-acetylmuramate + NAD+ <=> UDP-N-acetyl-3-(1-carboxyvinyl)-D-glucosamine + NADH + H+ (R03191, EC 1.3.1.98). Catalysed by UDP-N-acetylmuramate dehydrogenase: BBN53_16765. Alternatively: UDP-N-acetylmuramate + NADP+ <=> UDP-N-acetyl-3-(1-carboxyvinyl)-D-glucosamine + NADPH + H+ (R03192, EC 1.3.1.98). Catalysed by UDP-N-acetylmuramate dehydrogenase: BBN53_16765.

ADP-LDmanHep biosynthesis, sedoheptulose-7P => ADP-LDmanHep (module M00064, complete in this genome):
1) Sedoheptulose 7-phosphate <=> D-glycero-beta-D-manno-Heptose 7-phosphate (R05645, EC 5.3.1.28). Catalysed by D-sedoheptulose 7-phosphate isomerase: BBN53_01815.
2) D-glycero-beta-D-manno-Heptose 7-phosphate => D-glycero-beta-D-manno-Heptose 1,7-bisphosphate. ATP + D-glycero-beta-D-manno-Heptose 7-phosphate <=> ADP + D-glycero-beta-D-manno-Heptose 1,7-bisphosphate (R05646, EC 2.7.1.167). Catalysed by D-glycero-beta-D-manno-heptose-7-phosphate kinase: BBN53_06665.
3) D-glycero-beta-D-manno-Heptose 1,7-bisphosphate => D-glycero-beta-D-manno-Heptose 1-phosphate. D-glycero-beta-D-manno-Heptose 1,7-bisphosphate + H2O <=> D-glycero-beta-D-manno-Heptose 1-phosphate + Orthophosphate (R05647, EC 3.1.3.82). Catalysed by D-glycero-D-manno-heptose 1,7-bisphosphate phosphatase: BBN53_03920.
4) D-glycero-beta-D-manno-Heptose 1-phosphate => ADP-D-glycero-beta-D-manno-heptose. ATP + D-glycero-beta-D-manno-Heptose 1-phosphate <=> Diphosphate + ADP-D-glycero-beta-D-manno-heptose (R05644, EC 2.7.7.70). Catalysed by D-glycero-beta-D-manno-heptose 1-phosphate adenylyltransferase: BBN53_02125.
5) ADP-D-glycero-beta-D-manno-heptose <=> ADP-L-glycero-beta-D-manno-heptose (R05176, EC 5.1.3.20). Catalysed by ADP-L-glycero-D-manno-heptose 6-epimerase: BBN53_06670.

UDP-ManNAc3NAcA biosynthesis, UDP-GlcNAc => UDP-ManNAc3NAcA (module M01035, complete in this genome):
1) UDP-N-acetyl-alpha-D-glucosamine => UDP-N-acetyl-2-amino-2-deoxy-D-glucuronate. UDP-N-acetyl-alpha-D-glucosamine + 2 NAD+ + H2O <=> UDP-N-acetyl-2-amino-2-deoxy-D-glucuronate + 2 NADH + 2 H+ (R00421, EC 1.1.1.136). Catalysed by UDP-N-acetyl-D-glucosamine/UDP-N-acetyl-D-galactosamine dehydrogenase: BBN53_10490, BBN53_18190.
2) UDP-N-acetyl-2-amino-2-deoxy-D-glucuronate => UDP-2-acetamido-2-deoxy-alpha-D-ribo-hex-3-uluronate. UDP-N-acetyl-2-amino-2-deoxy-D-glucuronate + NAD+ <=> UDP-2-acetamido-2-deoxy-alpha-D-ribo-hex-3-uluronate + NADH + H+ (R10140, EC 1.1.1.335). Catalysed by UDP-N-acetyl-2-amino-2-deoxyglucuronate dehydrogenase: BBN53_20140.
3) UDP-2-acetamido-2-deoxy-alpha-D-ribo-hex-3-uluronate => UDP-2-acetamido-3-amino-2,3-dideoxy-alpha-D-glucuronate. UDP-2-acetamido-2-deoxy-alpha-D-ribo-hex-3-uluronate + L-Glutamate <=> UDP-2-acetamido-3-amino-2,3-dideoxy-alpha-D-glucuronate + 2-Oxoglutarate (R10141, EC 2.6.1.98). Catalysed by UDP-2-acetamido-2-deoxy-ribo-hexuluronate aminotransferase: BBN53_20150.
4) UDP-2-acetamido-3-amino-2,3-dideoxy-alpha-D-glucuronate => UDP-2,3-diacetamido-2,3-dideoxy-alpha-D-glucuronate. Acetyl-CoA + UDP-2-acetamido-3-amino-2,3-dideoxy-alpha-D-glucuronate <=> CoA + UDP-2,3-diacetamido-2,3-dideoxy-alpha-D-glucuronate (R10100, EC 2.3.1.201). Catalysed by UDP-2-acetamido-3-amino-2,3-dideoxy-glucuronate N-acetyltransferase: BBN53_20145.
5) UDP-2,3-diacetamido-2,3-dideoxy-alpha-D-glucuronate <=> UDP-2,3-diacetamido-2,3-dideoxy-alpha-D-mannuronate (R09600, EC 5.1.3.23). Catalysed by UDP-GlcNAc3NAcA epimerase: BBN53_20155.

CMP-KDO biosynthesis, ribulose-5P => CMP-KDO (module M00063, complete in this genome):
1) D-Ribulose 5-phosphate => D-Arabinose 5-phosphate. D-Arabinose 5-phosphate <=> D-Ribulose 5-phosphate (R01530, EC 5.3.1.13). Catalysed by arabinose-5-phosphate isomerase: BBN53_01890.
2) D-Arabinose 5-phosphate => 3-Deoxy-D-manno-octulosonate 8-phosphate. 3-Deoxy-D-manno-octulosonate 8-phosphate + Orthophosphate <=> Phosphoenolpyruvate + D-Arabinose 5-phosphate + H2O (R03254, EC 2.5.1.55). Catalysed by 2-dehydro-3-deoxyphosphooctonate aldolase (KDO 8-P synthase): BBN53_03590.
3) 3-Deoxy-D-manno-octulosonate 8-phosphate => 3-Deoxy-D-manno-octulosonate. 3-Deoxy-D-manno-octulosonate 8-phosphate + H2O <=> 3-Deoxy-D-manno-octulosonate + Orthophosphate (R03350, EC 3.1.3.45). Catalysed by 3-deoxy-D-manno-octulosonate 8-phosphate phosphatase (KDO 8-P phosphatase): BBN53_01885.
4) 3-Deoxy-D-manno-octulosonate => CMP-3-deoxy-D-manno-octulosonate. CTP + 3-Deoxy-D-manno-octulosonate <=> Diphosphate + CMP-3-deoxy-D-manno-octulosonate (R03351, EC 2.7.7.38). Catalysed by 3-deoxy-manno-octulosonate cytidylyltransferase (CMP-KDO synthetase): BBN53_07860.

dTDP-L-Rha biosynthesis, Glc-1P => dTDP-L-Rha (module M00793, complete in this genome):
1) D-Glucose 1-phosphate => dTDP-glucose. dTTP + D-Glucose 1-phosphate <=> Diphosphate + dTDP-glucose (R02328, EC 2.7.7.24). Catalysed by glucose-1-phosphate thymidylyltransferase: BBN53_19970.
2) dTDP-glucose => dTDP-4-oxo-6-deoxy-D-glucose. dTDP-glucose <=> dTDP-4-oxo-6-deoxy-D-glucose + H2O (R06513, EC 4.2.1.46). Catalysed by dTDP-glucose 4,6-dehydratase: BBN53_19980.
3) dTDP-4-oxo-6-deoxy-D-glucose <=> dTDP-4-dehydro-beta-L-rhamnose (R06514, EC 5.1.3.13). Catalysed by dTDP-4-dehydrorhamnose 3,5-epimerase: BBN53_19965.
4) dTDP-4-dehydro-beta-L-rhamnose => dTDP-L-rhamnose. dTDP-L-rhamnose + NADP+ <=> dTDP-4-dehydro-beta-L-rhamnose + NADPH + H+ (R02777, EC 1.1.1.133). Catalysed by dTDP-4-dehydrorhamnose reductase: BBN53_19975.

UDP-GalNAcA biosynthesis, UDP-GlcNAc => UDP-GalNAcA (module M01036, complete in this genome):
1) UDP-N-acetyl-alpha-D-glucosamine => UDP-N-acetyl-2-amino-2-deoxy-D-glucuronate. Reaction R00421 (BBN53_10490, BBN53_18190), as in step 1 of module M01035.
2) UDP-N-acetyl-2-amino-2-deoxy-D-glucuronate <=> UDP-N-acetyl-D-galactosaminuronic acid (R08706, EC 5.1.3.45). Catalysed by UDP-N-acetylglucosamine/UDP-N-acetyl-alpha-D-glucosaminouronate 4-epimerase: BBN53_18185.
3) From the substrate of step 1: UDP-N-acetyl-alpha-D-glucosamine <=> UDP-N-acetyl-D-galactosamine (R00418, EC 5.1.3.7). Catalysed by UDP-N-acetylglucosamine/UDP-N-acetyl-alpha-D-glucosaminouronate 4-epimerase: BBN53_18185.
4) UDP-N-acetyl-D-galactosamine => UDP-N-acetyl-D-galactosaminuronic acid. UDP-N-acetyl-D-galactosamine + 2 NAD+ + H2O <=> UDP-N-acetyl-D-galactosaminuronic acid + 2 NADH + 2 H+ (R06894, EC 1.1.1.-). Catalysed by UDP-N-acetyl-D-glucosamine/UDP-N-acetyl-D-galactosamine dehydrogenase: BBN53_10490, BBN53_18190.

UDP-MurNAc biosynthesis, anhMurNAc => UDP-MurNAc (module M00996, complete in this genome):
1) 1,6-Anhydro-N-acetyl-beta-muramate => N-Acetylmuramic acid 6-phosphate. ATP + 1,6-Anhydro-N-acetyl-beta-muramate + H2O <=> ADP + N-Acetylmuramic acid 6-phosphate (R12755, EC 2.7.1.170). Catalysed by anhydro-N-acetylmuramic acid kinase: BBN53_02730.
2) N-Acetylmuramic acid 6-phosphate => N-Acetylmuramate. N-Acetylmuramic acid 6-phosphate + H2O <=> N-Acetylmuramate + Orthophosphate (R11785, EC 3.1.3.105). Catalysed by N-acetyl-D-muramate 6-phosphate phosphatase: BBN53_06595.
3) N-Acetylmuramate => N-Acetylmuramic acid alpha-1-phosphate. N-Acetylmuramate + ATP <=> N-Acetylmuramic acid alpha-1-phosphate + ADP (R11024, EC 2.7.1.221). Catalysed by N-acetylmuramate 1-kinase: BBN53_03835.
4) N-Acetylmuramic acid alpha-1-phosphate => UDP-N-acetylmuramate. N-Acetylmuramic acid alpha-1-phosphate + UTP <=> UDP-N-acetylmuramate + Diphosphate (R11025, EC 2.7.7.99). Catalysed by N-acetyl-alpha-D-muramate 1-phosphate uridylyltransferase: BBN53_03830.

GDP-Man biosynthesis, Fru-6P => GDP-Man (module M01000, complete in this genome):
1) D-Fructose 6-phosphate <=> D-Mannose 6-phosphate. D-Mannose 6-phosphate <=> D-Fructose 6-phosphate (R00772, EC 5.3.1.8). Catalysed by mannose-1-phosphate guanylyltransferase / mannose-6-phosphate isomerase: BBN53_13350.
2) D-Mannose 6-phosphate <=> D-Mannose 1-phosphate (R01818, EC 5.4.2.8). Catalysed by phosphomannomutase / phosphoglucomutase: BBN53_18145.
3) D-Mannose 1-phosphate => GDP-mannose. GTP + D-Mannose 1-phosphate <=> Diphosphate + GDP-mannose (R00885, EC 2.7.7.13). Catalysed by mannose-1-phosphate guanylyltransferase / mannose-6-phosphate isomerase: BBN53_13350.

UDP-ManNAcA biosynthesis, UDP-GlcNAc => UDP-ManNAcA (module M01014, complete in this genome):
1) UDP-N-acetyl-alpha-D-glucosamine <=> UDP-N-acetyl-D-mannosamine (R00420, EC 5.1.3.14). Catalysed by UDP-N-acetylglucosamine 2-epimerase (non-hydrolysing): BBN53_03535.
2) UDP-N-acetyl-D-mannosamine => UDP-N-acetyl-D-mannosaminouronate. UDP-N-acetyl-D-mannosamine + 2 NAD+ + H2O <=> UDP-N-acetyl-D-mannosaminouronate + 2 NADH + 2 H+ (R03317, EC 1.1.1.336). Catalysed by UDP-N-acetyl-D-mannosaminuronic acid dehydrogenase: BBN53_03540.

UDP-Glc biosynthesis, Glc => UDP-Glc (module M00549, partly present):
1) alpha-D-Glucose => alpha-D-Glucose 6-phosphate. Reaction R01786 or R02189. No gene is listed for this step.
2) alpha-D-Glucose 6-phosphate => D-Glucose 1-phosphate. D-Glucose 1-phosphate <=> alpha-D-Glucose 6-phosphate (R00959, EC 5.4.2.2). Catalysed by phosphomannomutase / phosphoglucomutase: BBN53_18145.
3) D-Glucose 1-phosphate => UDP-glucose. UTP + D-Glucose 1-phosphate <=> Diphosphate + UDP-glucose (R00289, EC 2.7.7.9). Catalysed by UTP--glucose-1-phosphate uridylyltransferase: BBN53_16985.

GDP-DDmanHep biosynthesis, sedoheptulose-7P => GDP-DDmanHep (module M01028, partly present):
1) Sedoheptulose 7-phosphate <=> D-glycero-alpha-D-manno-Heptose 7-phosphate (R09769, EC 5.3.1.28). Catalysed by D-sedoheptulose 7-phosphate isomerase: BBN53_01815.
2) D-glycero-alpha-D-manno-Heptose 7-phosphate => D-glycero-alpha-D-manno-Heptose 1,7-bisphosphate. Reaction R09770. No gene is listed for this step.
3) D-glycero-alpha-D-manno-Heptose 1,7-bisphosphate => D-glycero-alpha-D-manno-Heptose 1-phosphate. D-glycero-alpha-D-manno-Heptose 1,7-bisphosphate + H2O <=> D-glycero-alpha-D-manno-Heptose 1-phosphate + Orthophosphate (R09771, EC 3.1.3.83). Catalysed by D-glycero-D-manno-heptose 1,7-bisphosphate phosphatase: BBN53_03920.
4) D-glycero-alpha-D-manno-Heptose 1-phosphate => GDP-D-glycero-alpha-D-manno-heptose. Reaction R09772. No gene is listed for this step.

Further reactions:
- UDP-N-acetyl-alpha-D-glucosamine => UDP-2-acetamido-4-dehydro-2,6-dideoxyglucose. UDP-N-acetyl-alpha-D-glucosamine <=> UDP-2-acetamido-4-dehydro-2,6-dideoxyglucose + H2O (R10266, EC 4.2.1.135). Catalysed by UDP-N-acetylglucosamine 4,6-dehydratase: BBN53_20185.
- CDP-4-dehydro-6-deoxy-D-glucose => CDP-4-dehydro-3,6-dideoxy-D-glucose. CDP-4-dehydro-3,6-dideoxy-D-glucose + NAD+ + H2O <=> CDP-4-dehydro-6-deoxy-D-glucose + NADH + H+ (R03391, EC 1.17.1.1). Catalysed by CDP-4-dehydro-6-deoxyglucose reductase, E3: BBN53_05250.
- CDP-4-dehydro-6-deoxy-D-glucose => CDP-4-dehydro-3,6-dideoxy-D-glucose. CDP-4-dehydro-3,6-dideoxy-D-glucose + NADP+ + H2O <=> CDP-4-dehydro-6-deoxy-D-glucose + NADPH + H+ (R03392, EC 1.17.1.1). Catalysed by CDP-4-dehydro-6-deoxyglucose reductase, E3: BBN53_05250.
- GDP-4-dehydro-6-deoxy-D-mannose => GDP-4-amino-4,6-dideoxy-alpha-D-mannose. GDP-4-amino-4,6-dideoxy-alpha-D-mannose + 2-Oxoglutarate <=> GDP-4-dehydro-6-deoxy-D-mannose + L-Glutamate (R10460, EC 2.6.1.102). Catalysed by perosamine synthetase: BBN53_20285.
- UDP-glucose => UDP-glucuronate. UDP-glucose + H2O + 2 NAD+ <=> UDP-glucuronate + 2 NADH + 2 H+ (R00286, EC 1.1.1.22). Catalysed by UDPglucose 6-dehydrogenase: BBN53_00870.
- UDP-glucose <=> UDP-alpha-D-galactose (R00291, EC 5.1.3.2). Catalysed by UDP-glucose 4-epimerase: BBN53_20210, BBN53_20215, BBN53_20290.
- alpha-D-Glucose 6-phosphate <=> D-Fructose 6-phosphate (R13199, EC 5.3.1.9). Catalysed by glucose-6-phosphate isomerase: BBN53_18150.
- N-Acetyl-D-glucosamine => N-Acetyl-alpha-D-glucosamine 1-phosphate. N-Acetyl-D-glucosamine + ATP <=> N-Acetyl-alpha-D-glucosamine 1-phosphate + ADP (R08968, EC 2.7.1.162, 2.7.1.-). Catalysed by N-acetylmuramate 1-kinase: BBN53_03835.

Modules complete in this genome:
- CMP-KDO biosynthesis, ribulose-5P => CMP-KDO (M00063)
- ADP-LDmanHep biosynthesis, sedoheptulose-7P => ADP-LDmanHep (M00064)
- dTDP-L-Rha biosynthesis, Glc-1P => dTDP-L-Rha (M00793)
- UDP-GlcNAc biosynthesis, prokaryotes, Fru-6P => UDP-GlcNAc (M00909)
- UDP-MurNAc biosynthesis, Fru-6P => UDP-MurNAc (M00995)
- UDP-GalNAcA biosynthesis, UDP-GlcNAc => UDP-GalNAcA (M01036)
- UDP-ManNAc3NAcA biosynthesis, UDP-GlcNAc => UDP-ManNAc3NAcA (M01035)
- UDP-ManNAcA biosynthesis, UDP-GlcNAc => UDP-ManNAcA (M01014)
- UDP-MurNAc biosynthesis, anhMurNAc => UDP-MurNAc (M00996)
- GDP-Man biosynthesis, Fru-6P => GDP-Man (M01000)
